Purine metabolism in Saccharomyces cerevisiae S288C
Subsystem of The Consensus Genome-Scale Metabolic Model of Yeast (cltorrealba/DC_dFBA_Zenteno), a genome-scale metabolic model of Saccharomyces cerevisiae S288C. It holds 98 reactions and 57 genes.

- 3',5'-cyclic dAMP + H2O => dAMP + H+ in the cytoplasm. 3',5'-cyclic-nucleotide phosphodiesterase (EC 3.1.4.53), encoded by PDE2.
- dAMP + H2O => 2'-deoxyadenosine + phosphate in the cytoplasm. 5'-nucleotidase (dAMP), encoded by YGK1 or YBR242W.
- 2'-deoxyadenosine + H+ + H2O => 2'-deoxyinosine + ammonium in the cytoplasm. deoxyadenosine deaminase (EC 3.5.4.2), encoded by AAH1.
- ATP + dAMP <=> ADP + dADP in the cytoplasm. deoxyadenylate kinase, encoded by FAP7.
- dATP + GMP <=> dADP + GDP in the cytoplasm. guanylate kinase (GMP:dATP) (EC 2.7.4.8), encoded by GUK1.
- ATP + dADP => ADP + dATP in the cytoplasm. nucleoside diphosphate kinase (EC 2.7.4.6), encoded by YNK1.
- dATP + H+ + H2O => ammonium + dITP in the cytoplasm. dATP deamination, no gene assigned.
- ATP + dIDP <=> ADP + dITP in the cytoplasm. nucleoside diphosphate kinase (EC 2.7.4.6), encoded by YNK1.
- dATP + H2O => dAMP + diphosphate + H+ in the cytoplasm. Inosine triphosphate pyrophosphatase (ITPase) (Inosine triphosphatase) (EC 3.6.1.9) (Hydroxylaminopurine sensitivity protein 1) (Non-canonical purine NTP pyrophosphatase) (Non-standard purine NTP pyrophosphatase) (Nucleoside-triphosphate diphosphatase) (Nucleoside-triphosphate pyrophosphatase) (NTPase), encoded by HAM1. added after new annotation (PR #142)
- dATP + H2O => dADP + H+ + phosphate in the cytoplasm. Endopolyphosphatase (EC 3.6.1.10) (Deoxyadenosine triphosphate phosphohydrolase) (dATP phosphohydrolase) (EC 3.6.1.-) (Exopolyphosphatase) (EC 3.6.1.11) (Phosphate metabolism protein 5), encoded by PPN1. added after new annotation (PR #142)
- dADP + H+ + H2O => ammonium + dIDP in the cytoplasm. dADP deamination, no gene assigned.
- 3',5'-cyclic IMP + H2O => H+ + IMP in the cytoplasm. 3',5'-cyclic-nucleotide phosphodiesterase (EC 3.1.4.53), encoded by PDE2.
- H2O + IMP => inosine + phosphate in the cytoplasm. 5'-nucleotidase (IMP) (EC 3.1.3.99), encoded by ISN1. PMID 12735798.
- inosine + phosphate <=> alpha-D-ribose 1-phosphate(2-) + hypoxanthine in the cytoplasm. inosine phosphorylase (EC 2.4.2.1), encoded by PNP1. PMID 23670538.
- guanosine + phosphate <=> alpha-D-ribose 1-phosphate(2-) + guanine in the cytoplasm. guanosine phosphorylase (EC 2.4.2.1), encoded by PNP1. PMID 23670538.
- adenosine + phosphate <=> adenine + alpha-D-ribose 1-phosphate(2-) in the cytoplasm. adenosine phosphorylase (EC 2.4.2.1), encoded by PNP1. New rxns from databases curation (PR #304)
- adenine + H+ + H2O => ammonium + hypoxanthine in the cytoplasm. adenine deaminase (EC 3.5.4.2), encoded by AAH1.
- hypoxanthine + PRPP => diphosphate + IMP in the cytoplasm. hypoxanthine phosphoribosyltransferase (Hypoxanthine) (EC 2.4.2.8), encoded by HPT1.
- GTP + IMP + L-aspartate => adenylo-succinate + GDP + 2 H+ + phosphate in the cytoplasm. adenylosuccinate synthase (EC 6.3.4.4), encoded by ADE12.
- adenylo-succinate <=> AMP + fumarate in the cytoplasm. adenylosuccinate lyase (EC 4.3.2.2), encoded by ADE13.
- H2O + IMP + NAD => H+ + NADH + xanthosine-5-phosphate in the cytoplasm. IMP dehydrogenase (EC 1.1.1.205), encoded by IMD2 or IMD3 or IMD4. PMID 11003640.
- ATP + H2O + L-glutamine + xanthosine-5-phosphate => AMP + diphosphate + GMP + 2 H+ + L-glutamate in the cytoplasm. GMP synthase (EC 6.3.5.2), encoded by GUA1.
- ATP + GMP => ADP + GDP in the cytoplasm. guanylate kinase (EC 2.7.4.8), encoded by GUK1.
- GMP + H2O => guanosine + phosphate in the cytoplasm. 5'-nucleotidase (GMP), encoded by PHM8. PMID 23670538.
- ATP + guanosine => ADP + GMP + H+ in the cytoplasm. guanosine kinase, no gene assigned.
- H2O + xanthosine-5-phosphate => phosphate + xanthosine in the cytoplasm. 5'-nucleotidase (XMP), no gene assigned.
- phosphoribosyl-formamido-carboxamide <=> H2O + IMP in the cytoplasm. inosine monophosphate cyclohydrolase (EC 2.1.2.3, 3.5.4.10), encoded by ADE16 or ADE17.
- adenine + PRPP => AMP + diphosphate in the cytoplasm. adenine phosphoribosyltransferase (EC 2.4.2.7), encoded by APT2 or APT1. PMID 9864350.
- guanine + H+ + H2O => 9H-xanthine + ammonium in the cytoplasm. guanine deaminase (EC 3.5.4.3), encoded by GUD1. PMID 15565584.
- 9H-xanthine + PRPP => diphosphate + xanthosine-5-phosphate in the cytoplasm. xanthine phosphoribosyltransferase (EC 2.4.2.-), encoded by XPT1.
- guanine + PRPP => diphosphate + GMP in the cytoplasm. guanine phosphoribosyltransferase (EC 2.4.2.8), encoded by HPT1.
- 2'-deoxyguanosine + phosphate <=> guanine + 2-deoxy-D-ribose 1-phosphate in the cytoplasm. deoxyguanosine phosphorylase (EC 2.4.2.1), encoded by PNP1. New rxns from databases curation (PR #304)
- ATP + inosine => ADP + H+ + IMP in the cytoplasm. insosine kinase, no gene assigned.
- 3',5'-cyclic CMP + H2O => CMP + H+ in the cytoplasm. 3',5'-cyclic-nucleotide phosphodiesterase (EC 3.1.4.53), encoded by PDE2.
- AMP + H+ + H2O => ammonium + IMP in the cytoplasm. adenosine monophosphate deaminase (EC 3.5.4.6), encoded by AMD1.
- ATP => 3',5'-cyclic AMP + diphosphate in the cytoplasm. adenylate cyclase (EC 4.6.1.1), encoded by CYR1.
- 3',5'-cyclic AMP + H2O => AMP + H+ in the cytoplasm. 3',5'-cyclic-nucleotide phosphodiesterase (EC 3.1.4.17, 3.1.4.53), encoded by PDE1 or PDE2.
- AMP + ATP => 2 ADP in the cytoplasm. adenylate kinase (EC 2.7.4.3), encoded by FAP7 or ADK1.
- AMP + ATP => 2 ADP in the mitochondrion. adenylate kinase (EC 2.7.4.10), encoded by ADK2.
- AMP + GTP <=> ADP + GDP in the mitochondrion. adenylate kinase (GTP) (EC 2.7.4.10), encoded by ADK2.
- allantoin + H2O <=> allantoate + H+ in the cytoplasm. allantoinase, reaction (EC 3.5.2.5), encoded by DAL1. PMID 4604238.
- allantoate + H2O <=> urea + ureidoglycolic acid in the cytoplasm. allantoate amidinohydrolase (EC 3.5.3.4), encoded by DAL2. PMID 4604238. KEGG ID curated (PR #220)
- 2 H+ + H2O + ureidoglycolic acid => 2 ammonium + CO2 + glyoxylate in the cytoplasm. ureidoglycolate hydrolase (EC 4.3.2.3), encoded by DAL3. PMID 1776360.
- ureidoglycolic acid => glyoxylate + urea in the cytoplasm. ureidoglycolate hydrolase (EC 4.3.2.3), encoded by DAL3. New rxns from databases curation (PR #304)
- ADP + ATP + H+ => P(1),P(4)-bis(5'-adenosyl) tetraphosphate + phosphate in the cytoplasm. ATP adenylyltransferase (EC 2.7.7.5, 2.7.7.53), encoded by APA2.
- H2O + P(1),P(4)-bis(5'-adenosyl) tetraphosphate <=> 2 ADP + 2 H+ in the cytoplasm. Ap4A hydrolase (EC 3.6.1.29), encoded by HNT2.
- ADP + GTP + H+ => P1-(5'-adenosyl),P4-(5'-guanosyl) tetraphosphate + phosphate in the cytoplasm. ATP adenylyltransferase (EC 2.7.7.53), encoded by APA1.
- GDP + GTP + H+ => P(1),P(4)-bis(5'-guanosyl) tetraphosphate + phosphate in the cytoplasm. ATP adenylyltransferase (EC 2.7.7.53), encoded by APA1.
- ADP + H2O => AMP + H+ + phosphate in the cytoplasm. nucleoside diphosphatase (EC 3.6.1.5), encoded by YND1. PMID 10409709.
- GDP + H2O => GMP + H+ + phosphate in the cytoplasm. nucleoside diphosphatase (EC 3.6.1.5), encoded by YND1. PMID 10409709.
- ATP + GDP => ADP + GTP in the cytoplasm. nucleoside diphosphate kinase (EC 2.7.4.6), encoded by YNK1.
- GTP + H2O => GDP + H+ + phosphate in the cytoplasm. nucleoside triphosphatase (EC 3.6.1.5), encoded by FUN12 or DNM1 or YND1. PMID 10409709.
- GDP + H2O => GMP + H+ + phosphate in the Golgi. nucleoside-diphosphatase (GDP), Golgi (EC 3.6.1.42), encoded by GDA1.
- H2O + L-glutamine + PRPP => 5-phosphoribosylamine + diphosphate + L-glutamate in the cytoplasm. phosphoribosylpyrophosphate amidotransferase (EC 2.4.2.14), encoded by ADE4.
- 5-phosphoribosylamine + ATP + L-glycine => 5-phospho-ribosyl-glycineamide + ADP + H+ + phosphate in the cytoplasm. phosphoribosylglycinamidine synthetase (EC 6.3.3.1, 6.3.4.13), encoded by ADE57.
- 10-formyl-THF + 5-phospho-ribosyl-glycineamide => 5'-phosphoribosyl-N-formylglycineamide + H+ + THF in the cytoplasm. glycinamide ribotide transformylase (EC 2.1.2.2), encoded by ADE8.
- 5'-phosphoribosyl-N-formylglycineamide + ATP + H2O + L-glutamine => 5'-phosphoribosyl-N-formylglycineamidine + ADP + H+ + L-glutamate + phosphate in the cytoplasm. 5'-phosphoribosylformyl glycinamidine synthetase (EC 6.3.5.3), encoded by ADE6.
- 5'-phosphoribosyl-N-formylglycineamidine + ATP => 5'-phosphoribosyl-5-aminoimidazole + ADP + H+ + phosphate in the cytoplasm. phopshoribosylaminoimidazole synthetase (EC 6.3.3.1, 6.3.4.13), encoded by ADE57. MetaNetX ID curated (PR #220) | alternative MetaNetX ID MNXR108734 (PR #220) | model.S(601,678) curated (PR #222)
- 5'-phosphoribosyl-5-aminoimidazole + CO2 => H+ + phosphoribosyl-carboxy-aminoimidazole in the cytoplasm. phosphoribosylaminoimidazole-carboxylase (EC 4.1.1.21), encoded by ADE2. alternative MetaNetX ID MNXR136160 (PR #220) | KEGG ID curated (PR #220) | alternative KEGG ID "R07404, R7405" (PR #220) | model.S(288,700) curated (PR #222) | model.S(324,700) curated (PR #222) | model.S(610,700) curated (PR #222) | model.S(1035,700) curated (PR #222)
- ATP + L-aspartate + phosphoribosyl-carboxy-aminoimidazole => 5'-phosphoribosyl-4-(N-succinocarboxamide)-5-aminoimidazole + ADP + 2 H+ + phosphate in the cytoplasm. phosphoribosyl amino imidazolesuccinocarbozamide synthetase (EC 6.3.2.6), encoded by ADE1. model.S(601,697) curated (PR #222)
- 5'-phosphoribosyl-4-(N-succinocarboxamide)-5-aminoimidazole => AICAR + fumarate in the cytoplasm. adenylosuccinate lyase (AICAR) (EC 4.3.2.2), encoded by ADE13.
- 10-formyl-THF + AICAR <=> phosphoribosyl-formamido-carboxamide + THF in the cytoplasm. phosphoribosylaminoimidazolecarboxamide formyltransferase (EC 2.1.2.3, 3.5.4.10), encoded by ADE16 or ADE17.
- guanosine + phosphate <=> alpha-D-ribose 1-phosphate(2-) + guanine in the mitochondrion. guanosine phosphorylase (EC 2.4.2.1), encoded by PNP1. PMID 23670538.
- ATP + H+ + TRX1 => dATP + H2O + TRX1 disulphide in the cytoplasm. ribonucleoside-triphosphate reductase (ATP), encoded by TRX2. alternative MetaNetX ID MNXR137376 (PR #220) | model.S(601,741) curated (PR #222)
- GTP + H+ + TRX1 => dGTP + H2O + TRX1 disulphide in the cytoplasm. ribonucleoside-triphosphate reductase (GTP), encoded by TRX2. alternative MetaNetX ID MNXR137377 (PR #220) | model.S(601,743) curated (PR #222)
- dGTP + H2O => dGDP + H+ + phosphate in the cytoplasm. nucleoside-triphosphatase (dGTP), no gene assigned.
- ATP + dGMP <=> ADP + dGDP in the cytoplasm. deoxyguanylate kinase (dGMP:ATP) (EC 2.7.4.8), encoded by GUK1.
- ATP + dGDP => ADP + dGTP in the cytoplasm. nucleoside diphosphate kinase (EC 2.7.4.6), encoded by YNK1.
- dGTP + H2O => dGMP + diphosphate + H+ in the cytoplasm. 2'-Deoxyguanosine 5'-triphosphate diphosphohydrolase (EC 3.6.1.9), encoded by HAM1. added after new annotation (PR #142)
- dGMP + H2O => 2'-deoxyguanosine + phosphate in the cytoplasm. 5'-nucleotidase (dGMP), encoded by YGK1 or YBR242W.
- dGDP + H2O => dGMP + H+ + phosphate in the cytoplasm. nucleoside-diphosphatase (dGDP), no gene assigned.
- ADP + H+ + TRX1 => dADP + H2O + TRX1 disulphide in the cytoplasm. ribonucleotide reductase (EC 1.17.4.1), encoded by RNR1 or RNR4 or RNR3 or RNR2. alternative MetaNetX ID MNXR137337 (PR #220) | model.S(601,745) curated (PR #222)
- ADP + H+ + TRX1 => dADP + H2O + TRX1 disulphide in the nucleus. ribonucleotide reductase (EC 1.17.4.1), encoded by RNR1 or RNR4 or RNR3 or RNR2. alternative MetaNetX ID MNXR137337 (PR #220) | model.S(607,746) curated (PR #222)
- GDP + H+ + TRX1 => dGDP + H2O + TRX1 disulphide in the cytoplasm. ribonucleotide reductase (EC 1.17.4.1), encoded by RNR1 or RNR4 or RNR3 or RNR2. alternative MetaNetX ID MNXR137338 (PR #220) | model.S(601,749) curated (PR #222)
- GDP + H+ + TRX1 => dGDP + H2O + TRX1 disulphide in the nucleus. ribonucleotide reductase (EC 1.17.4.1), encoded by RNR1 or RNR4 or RNR3 or RNR2. alternative MetaNetX ID MNXR137338 (PR #220) | model.S(607,750) curated (PR #222)
- AMP + H2O => adenosine + phosphate in the cytoplasm. 5'-nucleotidase (AMP), no gene assigned.
- adenosine + H+ + H2O => ammonium + inosine in the cytoplasm. adenosine deaminase (EC 3.5.4.2), encoded by AAH1.
- adenosine + ATP => ADP + AMP + H+ in the cytoplasm. adenosine kinase (EC 2.7.1.20), encoded by ADO1.
- ATP + H+ + H2O => ammonium + ITP in the cytoplasm. ATP deamination, no gene assigned.
- H2O + ITP => H+ + IDP + phosphate in the cytoplasm. nucleoside triphosphatase (EC 3.6.1.5), encoded by YND1.
- H2O + IDP => H+ + IMP + phosphate in the cytoplasm. nucleoside diphosphatase (EC 3.6.1.5), encoded by YND1.
- ATP + IDP => ADP + ITP in the cytoplasm. nucleoside diphosphate kinase (EC 2.7.4.6), encoded by YNK1.
- ADP + H+ + H2O => ammonium + IDP in the cytoplasm. ADP deamination, no gene assigned.
- H2O + ADP-D-ribose 1''-phosphate <=> phosphate + ADP-ribose in the cytoplasm. ADP-ribose 1''-phosphate phosphatase (EC 3.1.3.84) (EC 3.2.2.-) ([Protein ADP-ribosylglutamate] hydrolase), encoded by POA1 or PDL32. added after new annotation (PR #142)
- H2O + ADP-ribose <=> AMP + 2 H+ + D-ribofuranose 5-phosphate in the cytoplasm. ADP-ribose pyrophosphatase (EC 3.6.1.13) (ADP-ribose diphosphatase) (ADP-ribose phosphohydrolase) (Adenosine diphosphoribose pyrophosphatase) (ADPR-PPase), encoded by YSA1. added after new annotation (PR #142)
- H2O + ribonucleoside 5'-triphosphate => diphosphate + H+ + ribonucleoside 5'-phosphate in the cytoplasm. nucleoside-triphosphate diphosphohydrolase (EC 3.6.1.9), encoded by HAM1. added after new annotation (PR #142)
- dTTP + H2O => diphosphate + dTMP + H+ in the cytoplasm. dTTP diphosphohydrolase (EC 3.6.1.9), encoded by HAM1. added after new annotation (PR #142)
- H2O + 2'-deoxyribonucleoside 5'-triphosphate <=> diphosphate + H+ + 2'-deoxyribonucleoside 5'-phosphate in the cytoplasm. Inosine triphosphate pyrophosphatase (ITPase) (Inosine triphosphatase) (EC 3.6.1.9) (Hydroxylaminopurine sensitivity protein 1) (Non-canonical purine NTP pyrophosphatase) (Non-standard purine NTP pyrophosphatase) (Nucleoside-triphosphate diphosphatase) (Nucleoside-triphosphate pyrophosphatase) (NTPase), encoded by HAM1. added after new annotation (PR #142)
- H2O + polyphosphate <=> H+ + 2 phosphate in the cytoplasm. Polyphosphate phosphohydrolase (EC 3.6.1.10, 3.6.1.-, 3.6.1.11), encoded by PPX1 or PPN1. added after new annotation (PR #142)
- H2O + 3'-GMP => guanosine + phosphate in the cytoplasm. Guanosine 3'-phosphate phosphohydrolase (EC 3.1.3.6), no gene assigned. added after the Biolog update (PR #149); rhea:27862;3'-GMP_P Source
- H2O + 3'-AMP => adenosine + phosphate in the cytoplasm. adenosine 3'-phosphate phosphohydrolase (EC 3.1.3.6), no gene assigned. added after the Biolog update (PR #149); rhea:27898;3'-AMP_P Source
- H2O + triphosphate => diphosphate + phosphate in the cytoplasm. Triphosphate phosphohydrolase (EC 3.6.1.25), encoded by PPX1 or PPN1. added after the Biolog update (PR #149); rhea:14157;triphosphate_P Source
- H2O + 2',3'-cyclic GMP => H+ + guanosine 2'-monophosphate in the cytoplasm. cyclic phosphodiesterase (EC 3.1.4.37), encoded by CPD1. added after the Biolog update (PR #149); rhea:37211;guanosine 2'-monophosphate_P Source
- H2O + guanosine 2'-monophosphate => guanosine + phosphate in the cytoplasm. alkaline phosphatase (EC 3.1.3.-), no gene assigned. added after the Biolog update (PR #149); metacyc:RXN-14512;guanosine 2'-monophosphate_P Source
- adenosine 2'-phosphate + H2O => adenosine + phosphate in the cytoplasm. alkaline phosphatase (EC 3.1.3.-), no gene assigned. added after the Biolog update (PR #149); rhea:37343;adenosine 2'-phosphate_P Source
- GTP => 3',5'-cyclic GMP + diphosphate in the cytoplasm. guanylate cyclase (EC 4.6.1.2), encoded by CYR1. New rxns from databases curation (PR #304)
- 3',5'-cyclic GMP + H2O => GMP + H+ in the cytoplasm. 3',5'-cyclic-nucleotide phosphodiesterase (EC 3.1.4.53), encoded by PDE2.
- H2O + P(1),P(3)-bis(5'-adenosyl) triphosphate => ADP + AMP + 2 H+ in the cytoplasm. bis(5'-adenosyl)-triphosphatase (EC 3.6.1.29), encoded by HNT2. New rxns from databases curation (PR #304)